Gut microbiome atlas model msp_0164: Purine metabolism
Organism: [Ruminococcus] sp. 2789STDY5608794 & sp. 2789STDY5834890 / Firmicutes bacterium CAG:56 (metagenomic species pangenome msp_0164)
79 reactions.
The model file names no subsystems; reactions are grouped by the subsystem or pathway that their identifiers have in BiGG, VMH, KEGG or MetaCyc, so a group may be only a fragment of its pathway.

1. ATP phosphohydrolase (protein-secreting) (rxn00062), EC 3.6.1.3, 3.6.1.5, 3.6.1.8, 3.6.1.15, 3.6.3.1, 3.6.3.2, 3.6.3.3, 3.6.3.4, 3.6.3.5, 3.6.3.6, 3.6.3.7, 3.6.3.8, 3.6.3.9, 3.6.3.10, 3.6.3.11, 3.6.3.12, 3.6.3.14, 3.6.3.15, 3.6.3.16, 3.6.3.17, 3.6.3.18, 3.6.3.19, 3.6.3.20, 3.6.3.21, 3.6.3.22, 3.6.3.23, 3.6.3.24, 3.6.3.25, 3.6.3.26, 3.6.3.27, 3.6.3.28, 3.6.3.29, 3.6.3.30, 3.6.3.31, 3.6.3.32, 3.6.3.33, 3.6.3.34, 3.6.3.35, 3.6.3.36, 3.6.3.37, 3.6.3.38, 3.6.3.39, 3.6.3.40, 3.6.3.41, 3.6.3.42, 3.6.3.43, 3.6.3.44, 3.6.3.46, 3.6.3.47, 3.6.3.48, 3.6.3.49, 3.6.3.50, 3.6.3.51, 3.6.3.52, 3.6.3.53, 3.6.4.1, 3.6.4.2, 3.6.4.3, 3.6.4.4, 3.6.4.5, 3.6.4.6, 3.6.4.7, 3.6.4.8, 3.6.4.9, 3.6.4.10, 3.6.4.11, 3.6.1.-
   H2O + ATP => ADP + Phosphate + H+  (cytosol)

2. ATP pyrophosphohydrolase (rxn00063), EC 3.6.1.8
   H2O + ATP => PPi + AMP  (cytosol)

3. ATP pyrophosphate-lyase (cyclizing) (rxn00065), EC 4.6.1.1
   ATP => PPi + cAMP  (cytosol)

4. Adenosine 3',5'-phosphate 5'-nucleotidohydrolase (rxn00140), EC 3.1.4.17
   H2O + cAMP => AMP  (cytosol)

5. ATP:AMP phosphotransferase (rxn00097), EC 2.7.4.3
   ATP + AMP <=> 2 ADP  (cytosol)

6. ATP:carbamate phosphotransferase (rxn00114), EC 2.7.2.2
   ATP + CO2 + NH3 <=> ADP + H+ + Carbamoylphosphate  (cytosol)

7. AMP phosphoribohydrolase (rxn00131), EC 3.2.2.4
   H2O + AMP <=> ribose-5-phosphate + Adenine  (cytosol)

8. AMP:pyrophosphate phosphoribosyltransferase (rxn00139), EC 2.4.2.7, 2.4.2.8
   PRPP + Adenine => PPi + AMP  (cytosol)

9. Adenine aminohydrolase (rxn00926), EC 3.5.4.2
   H2O + H+ + Adenine => NH3 + HYXN  (cytosol)

10. IMP:pyrophosphate phosphoribosyltransferase (rxn00836), EC 2.4.2.8
   PRPP + HYXN => PPi + IMP  (cytosol)

11. Inosine 5'-monophosphate phosphohydrolase (rxn00831), EC 3.1.3.5, 3.1.3.5
   H2O + IMP => Phosphate + H+ + Inosine  (cytosol)

12. Inosine ribohydrolase (rxn01299), EC 3.2.2.1, 3.2.2.2, 3.2.2.8
   H2O + Inosine <=> D-Ribose + HYXN  (cytosol)

13. Adenosine ribohydrolase (rxn00927), EC 3.2.2.1, 3.2.2.7, 3.2.2.8
   H2O + Adenosine <=> D-Ribose + Adenine  (cytosol)

14. Guanosine ribohydrolase (rxn01226), EC 3.2.2.1, 3.2.2.8
   H2O + Guanosine <=> D-Ribose + Guanine  (cytosol)

15. Xanthosine ribohydrolase (rxn01545), EC 3.2.2.1, 3.2.2.8
   H2O + Xanthosine <=> D-Ribose + XAN  (cytosol)

16. Xanthine:NAD+ oxidoreductase (rxn01297), EC 1.17.1.4, 1.1.1.204
   H2O + NAD + HYXN <=> NADH + H+ + XAN  (cytosol)

17. xanthine:NAD+ oxidoreductase (rxn01522), EC 1.17.1.4, 1.1.1.204
   H2O + NAD + XAN => NADH + H+ + Urate  (cytosol)

18. XMP:pyrophosphate phosphoribosyltransferase (rxn01544), EC 2.4.2.22, 2.4.2.8
   PRPP + XAN => PPi + XMP  (cytosol)

19. IMP:NAD+ oxidoreductase (rxn00834), EC 1.1.1.205
   H2O + NAD + IMP <=> NADH + H+ + XMP  (cytosol)

20. Xanthosine-5'-phosphate:ammonia ligase (AMP-forming) (rxn00916), EC 6.3.4.1, 6.3.5.2
   ATP + NH3 + XMP <=> PPi + AMP + H+ + GMP  (cytosol)

21. ATP:(d)GMP phosphotransferase (rxn00239), EC 2.7.4.8
   ATP + GMP <=> ADP + GDP  (cytosol)

22. Guanosine 5'-monophosphate phosphohydrolase (rxn00913), EC 3.1.3.5, 3.1.3.5
   H2O + GMP => Phosphate + H+ + Guanosine  (cytosol)

23. guanosine:orthophosphate ribosyltransferase (rxn01548), EC 2.4.2.1, 2.4.2.15
   Phosphate + H+ + Guanosine <=> Guanine + Ribose 1-phosphate  (cytosol)

24. GMP:pyrophosphate phosphoribosyltransferase (rxn00915), EC 2.4.2.7, 2.4.2.8, 2.4.2.22
   PRPP + Guanine => PPi + GMP  (cytosol)

25. Guanine aminohydrolase (rxn01225), EC 3.5.4.3
   H2O + H+ + Guanine => NH3 + XAN  (cytosol)

26. Xanthosine:orthophosphate ribosyltransferase (rxn01649), EC 2.4.2.1
   Phosphate + H+ + Xanthosine <=> XAN + Ribose 1-phosphate  (cytosol)

27. Adenosine:orthophosphate ribosyltransferase (rxn01138), EC 2.4.2.1
   Phosphate + H+ + Adenosine <=> Adenine + Ribose 1-phosphate  (cytosol)

28. Deoxyadenosine:orthophosphate ribosyltransferase (rxn01859), EC 2.4.2.1, 2.4.2.4
   Phosphate + H+ + Deoxyadenosine <=> Adenine + deoxyribose-1-phosphate  (cytosol)

29. Deoxyguanosine:orthophosphate ribosyltransferase (rxn01446), EC 2.4.2.1, 2.4.2.4
   Phosphate + H+ + Deoxyguanosine <=> Guanine + deoxyribose-1-phosphate  (cytosol)

30. Deoxyinosine:orthophosphate ribosyltransferase (rxn01985), EC 2.4.2.1, 2.4.2.4
   Phosphate + H+ + Deoxyinosine <=> HYXN + deoxyribose-1-phosphate  (cytosol)

31. inosine:orthophosphate ribosyltransferase (rxn01358), EC 2.4.2.1, 2.4.2.15
   Phosphate + H+ + Inosine <=> HYXN + Ribose 1-phosphate  (cytosol)

32. Xanthosine-5'-phosphate:L-glutamine amido-ligase (AMP-forming) (rxn00917), EC 6.3.5.2
   H2O + ATP + L-Glutamine + XMP => PPi + AMP + L-Glutamate + H+ + GMP  (cytosol)

33. Xanthosine 5'-phosphate phosphohydrolase (rxn01961), EC 3.1.3.5, 3.1.3.5
   H2O + XMP => Phosphate + H+ + Xanthosine  (cytosol)

34. IMP 1,2-hydrolase (decyclizing) (rxn00832), EC 3.5.4.10
   H2O + IMP <=> FAICAR  (cytosol)

35. IMP:L-aspartate ligase (GDP-forming) (rxn00838), EC 6.3.4.4
   GTP + L-Aspartate + IMP <=> Phosphate + GDP + 2 H+ + Adenylosuccinate  (cytosol)

36. N6-(1,2-Dicarboxyethyl)AMP AMP-lyase (rxn00800), EC 4.3.2.2
   Adenylosuccinate <=> AMP + Fumarate  (cytosol)

37. 1-(5'-Phosphoribosyl)-5-amino-4-(N-succinocarboxamide)-imidazole (rxn03136), EC 4.3.2.2
   SAICAR <=> Fumarate + AICAR  (cytosol)

38. 10-Formyltetrahydrofolate:5'-phosphoribosyl-5-amino-4- (rxn03137), EC 2.1.2.3
   10-Formyltetrahydrofolate + AICAR => Tetrahydrofolate + FAICAR  (cytosol)

39. Adenosine 5'-monophosphate phosphohydrolase (rxn00132), EC 3.1.3.5, 3.1.3.5
   H2O + AMP => Phosphate + H+ + Adenosine  (cytosol)

40. ATP:adenosine 5'-phosphotransferase (rxn00134), EC 2.7.1.20, 2.7.1.74
   ATP + Adenosine => ADP + AMP  (cytosol)

41. Guanosine 5'-triphosphate pyrophosphohydrolase (rxn00301), EC 3.6.1.8, 3.6.1.19
   H2O + GTP => PPi + GMP  (cytosol)

42. ATP:GTP 3'-pyrophosphotransferase (rxn00303), EC 2.7.6.5
   ATP + GTP => AMP + Guanosine 5'-triphosphate,3'-diphosphate  (cytosol)

43. Guanosine 3'-diphosphate 5'-triphosphate 5'-phosphohydrolase (rxn02449), EC 3.6.1.11, 3.6.1.40
   H2O + Guanosine 5'-triphosphate,3'-diphosphate => Phosphate + H+ + Guanosine 3',5'-bis(diphosphate)  (cytosol)

44. GTP:pyruvate O2-phosphotransferase (rxn00304), EC 2.7.1.40
   GDP + Phosphoenolpyruvate => Pyruvate + GTP  (cytosol)

45. GTP pyrophosphate-lyase (cyclizing) (rxn00307), EC 4.6.1.1, 4.6.1.2
   GTP => PPi + cGMP  (cytosol)

46. Inosine 5'-triphosphate pyrophosphohydrolase (rxn00514), EC 3.6.1.8, 3.6.1.19
   H2O + ITP => PPi + IMP  (cytosol)

47. (-)-Ureidoglycolate urea-lyase (rxn00562), EC 4.3.2.3
   Ureidoglycolate => Glyoxalate + Urea  (cytosol)

48. Urea amidohydrolase (rxn00101), EC 3.5.1.5
   H2O + 2 H+ + Urea => CO2 + 2 NH3  (cytosol)

49. ADPribose ribophosphohydrolase (rxn00775), EC 3.6.1.13
   H2O + ADPribose => AMP + ribose-5-phosphate  (cytosol)

50. 5-Phosphoribosylamine:pyrophosphate phosphoribosyltransferase (rxn00790), EC 2.4.2.14
   H2O + L-Glutamine + PRPP => PPi + L-Glutamate + 5-Phosphoribosylamine  (cytosol)

51. 5-Phospho-D-ribosylamine:glycine ligase (ADP-forming) (rxn02895), EC 6.3.4.13
   ATP + Glycine + 5-Phosphoribosylamine => ADP + Phosphate + H+ + GAR  (cytosol)

52. 10-Formyltetrahydrofolate:5'-phosphoribosylglycinamide (rxn03004), EC 2.1.2.2
   10-Formyltetrahydrofolate + GAR => H+ + Tetrahydrofolate + N-Formyl-GAR  (cytosol)

53. 5'-Phosphoribosylformylglycinamide:L-glutamine amido-ligase (rxn03084), EC 6.3.5.3
   H2O + ATP + L-Glutamine + N-Formyl-GAR => ADP + Phosphate + L-Glutamate + H+ + 5'-Phosphoribosylformylglycinamidine  (cytosol)

54. 2-(Formamido)-N1-(5-phosphoribosyl)acetamidine cyclo-ligase (rxn02937), EC 6.3.3.1
   ATP + 5'-Phosphoribosylformylglycinamidine <=> ADP + Phosphate + H+ + AIR  (cytosol)

55. P1,P4-Bis(5'-nucleosyl)-tetraphosphate nucleotidohydrolase (rxn00918), EC 3.6.1.17
   H2O + GppppG => GTP + GMP  (cytosol)

56. allantoate amidinohydrolase (decarboxylating) (rxn01747), EC 3.5.3.9
   H2O + 2 H+ + Allantoate => CO2 + NH3 + Ureidoglycine  (cytosol)

57. P1,P4-Bis(5'-nucleosyl)-tetraphosphate nucleotidohydrolase (rxn02020), EC 3.6.1.17
   H2O + XppppX => XMP + XTP  (cytosol)

58. XTP pyrophosphohydrolase (rxn01962), EC 3.6.1.19
   H2O + XTP => PPi + XMP  (cytosol)

59. 2'-Deoxyinosine-5'-triphosphate pyrophosphohydrolase (rxn02518), EC 3.6.1.19
   H2O + dITP => PPi + dIMP  (cytosol)

60. 2',3'-Cyclic AMP 3'-nucleotidohydrolase (rxn02521), EC 3.1.4.16
   H2O + 2',3'-Cyclic AMP => 3'-AMP  (cytosol)

61. 3'-Adenosine monophosphate phosphohydrolase (rxn01139), EC 3.1.3.6
   H2O + 3'-AMP => Phosphate + H+ + Adenosine  (cytosol)

62. 1-(5'-Phosphoribosyl)-5-amino-4-imidazolecarboxamide:pyrophosphate (rxn03039), EC 2.4.2.7
   PRPP + 5-Amino-4-imidazolecarboxyamide => PPi + AICAR  (cytosol)

63. 1-(5-Phosphoribosyl)-5-amino-4-carboxyimidazole:L-aspartate ligase (rxn03147), EC 6.3.2.6
   ATP + L-Aspartate + 5'-Phosphoribosyl-4-carboxy-5-aminoimidazole => ADP + Phosphate + 2 H+ + SAICAR  (cytosol)

64. 2',3'-Cyclic GMP 3'-nucleotidohydrolase (rxn03483), EC 3.1.4.16
   H2O + 2',3'-Cyclic GMP => Gp  (cytosol)

65. Guanosine 3'-phosphate phosphohydrolase (rxn01549), EC 3.1.3.6
   H2O + Gp => Phosphate + H+ + Guanosine  (cytosol)

66. 5-carboxyamino-1-(5-phospho-D-ribosyl)imidazole carboxymutase (rxn05115), EC 5.4.99.18
   5'-Phosphoribosyl-4-carboxy-5-aminoimidazole => H+ + 5-phosphoribosyl-5-carboxyaminoimidazole  (cytosol)

67. Ribonucleotide reductase: GDP (rxn05233), EC 1.17.4.1
   GDP + trdrd => H2O + dGDP + trdox  (cytosol)

68. dATP:pyruvate O2-phosphotransferase (rxn01354), EC 2.7.1.40
   Phosphoenolpyruvate + dGDP => Pyruvate + dGTP  (cytosol)

69. 2'-Deoxyguanosine 5'-triphosphate pyrophosphohydrolase (rxn01351), EC 3.6.1.19
   H2O + dGTP => PPi + dGMP  (cytosol)

70. 2'-Deoxyguanosine 5'-monophosphate phosphohydrolase (rxn01445), EC 3.1.3.5, 3.1.3.5
   H2O + dGMP => Phosphate + H+ + Deoxyguanosine  (cytosol)

71. dGTP triphosphohydrolase (rxn01352), EC 3.1.5.1
   H+ + Deoxyguanosine + Triphosphate => H2O + dGTP  (cytosol)

72. ATP:(d)GMP phosphotransferase (rxn01509), EC 2.7.4.12, 2.7.4.8
   ATP + dGMP <=> ADP + dGDP  (cytosol)

73. Ribonucleotide reductase: GTP (rxn05234), EC 1.17.4.2
   GTP + trdrd => H2O + dGTP + trdox  (cytosol)

74. ADP:ATP adenylyltransferase (rxn00096), EC 2.7.7.53
   Phosphate + H+ + AppppA => ATP + ADP  (cytosol)

75. P1,P4-Bis(5'-adenosyl) tetraphosphate nucleotidohydrolase (rxn00133), EC 3.6.1.17
   H2O + AppppA => ATP + AMP  (cytosol)

76. 3'-Phosphoadenylylsulfate nucleotidohydrolase (rxn00359), EC 3.6.1.9, 3.6.2.2
   H2O + 3-phosphoadenylylsulfate => Adenosine 3-5-bisphosphate + Sulfate + H+  (cytosol)

77. ATP:sulfate adenylyltransferase (rxn00379), EC 2.7.7.4
   ATP + Sulfate + H+ => PPi + APS  (cytosol)

78. ATP:adenylylsulfate 3'-phosphotransferase (rxn00361), EC 2.7.1.25
   ATP + APS => ADP + 3-phosphoadenylylsulfate  (cytosol)

79. APS:ATP adenylyltransferase (rxn01184), EC 2.7.7.53
   ATP + APS => Sulfate + H+ + AppppA  (cytosol)